Biotin metabolism in Salmonella enterica subsp enterica serovar Newport str Levine 1
Subsystem of AGORA2 Salmonella enterica subsp enterica serovar Newport str Levine 1, a genome-scale metabolic model of Salmonella enterica subsp enterica serovar Newport str Levine 1, version 2.01. It holds 19 reactions and 13 genes.

1. 8-amino-7-oxononanoate synthase (AOXSr), EC 2.3.1.47
   L-alanine + proton + Pimeloyl-CoA ⇌ 8-Amino-7-oxononanoate + Carbon dioxide + Coenzyme A  (cytosol)

2. adenosylmethionine-8-amino-7-oxononanoate transaminase (AMAOTr), EC 2.6.1.62
   8-Amino-7-oxononanoate + S-Adenosyl-L-methionine ⇌ S-Adenosyl-4-methylthio-2-oxobutanoate + 7,8-Diaminononanoate  (cytosol)
   Genes: 930778.3.4569.peg

3. dethiobiotin synthase (DBTS), EC 6.3.3.3
   ATP + Carbon dioxide + 7,8-Diaminononanoate → ADP + Dethiobiotin + 3 proton + hydrogenphosphate  (cytosol)
   Genes: 930778.3.1141.peg or 930778.3.4565.peg

4. Biotin synthase (BTS4), EC 2.8.1.6
   S-Adenosyl-L-methionine + Dethiobiotin + Sulfur → Biotin + 5-Deoxyadenosine + proton + L-methionine  (cytosol)
   Genes: 930778.3.4568.peg

5. Biotin-amide amidohydrolase (BAAH)
   Biotin amide + Water ⇌ Biotin + Ammonium  (cytosol)
   Genes: SEENLE01_RS23095 or WP_000800208.1

6. Biotin sulfoxide reductase (BSORx), EC 1.-.-.-
   d-biotin d-sulfoxide + proton + Nicotinamide adenine dinucleotide - reduced → Biotin + Water + Nicotinamide adenine dinucleotide  (cytosol)
   Genes: SEENLE01_RS00975 or WP_000148450.1

7. Biotin sulfoxide reductase (BSORy), EC 1.-.-.-
   d-biotin d-sulfoxide + proton + Nicotinamide adenine dinucleotide phosphate - reduced → Biotin + Water + Nicotinamide adenine dinucleotide phosphate  (cytosol)
   Genes: SEENLE01_RS00975 or WP_000148450.1

8. biotin-carboxyl-carrier-protein:carbon-dioxide ligase (ADP-forming) (BTNCLi)
   Holocarboxylase (biotin covalent bound to Lys residue of apoC) + ATP + Bicarbonate → ADP + Carboxybiotin-carboxyl-carrier protein + proton + hydrogenphosphate  (cytosol)
   Genes: (SEENLE01_RS23005 and unknown gene and SEENLE01_RS02330 and SEENLE01_RS02335) or WP_000815601.1

9. Biotinidase (Biotin) (BTND1), EC 3.5.1.12
   Biocytin + Water → Biotin + L-lysine  (cytosol)
   Genes: SEENLE01_RS23095 or WP_000800208.1

10. Malonyl-CoA methyltransferase BioC (MALCOAMT), EC 2.1.1.197
   S-Adenosyl-L-methionine + Malonyl-CoA → S-Adenosyl-L-homocysteine + Malonyl-CoA methyl ester  (cytosol)

11. Malonyl-CoA condensation catalyzed by FabH (MALCOACD)
   proton + Malonyl-[acyl-carrier protein] + Malonyl-CoA methyl ester → 3-ketoglutaryl-ACP methyl ester + Carbon dioxide + Coenzyme A  (cytosol)

12. 3-ketoacyl-ACP-reductase (FabG) (3OAACPR1)
   3-ketoglutaryl-ACP methyl ester + proton + Nicotinamide adenine dinucleotide phosphate - reduced → 3-hydroxyglutaryl-ACP methyl ester + Nicotinamide adenine dinucleotide phosphate  (cytosol)

13. 3-hydroxyacyl-ACP-dehydratase (FabZ) (3HACPR1)
   3-hydroxyglutaryl-ACP methyl ester → Enoylglutaryl-ACP methyl ester + Water  (cytosol)

14. Enoyl-ACP-reductase (FabI) (EACPR1)
   Enoylglutaryl-ACP methyl ester + proton + Nicotinamide adenine dinucleotide phosphate - reduced → Glutaryl-ACP methyl ester + Nicotinamide adenine dinucleotide phosphate  (cytosol)

15. Glutaryl-ACP condensation catalyzed by FabB or FabF (GACPCD)
   Glutaryl-ACP methyl ester + proton + Malonyl-[acyl-carrier protein] → 3-ketopimeloyl-ACP methyl ester + acyl carrier protein + Carbon dioxide  (cytosol)

16. 3-ketoacyl-ACP-reductase (FabG) (3OAACPR2)
   3-ketopimeloyl-ACP methyl ester + proton + Nicotinamide adenine dinucleotide phosphate - reduced → 3-hydroxypimeloyl-ACP methyl ester + Nicotinamide adenine dinucleotide phosphate  (cytosol)

17. 3-hydroxyacyl-ACP-dehydratase (FabZ) (3HACPR2)
   3-hydroxypimeloyl-ACP methyl ester → Enoylpimeloyl-ACP methyl ester + Water  (cytosol)

18. Enoyl-ACP-reductase (FabI) (EACPR2)
   Enoylpimeloyl-ACP methyl ester + proton + Nicotinamide adenine dinucleotide phosphate - reduced → Nicotinamide adenine dinucleotide phosphate + Pimeloyl-ACP methyl ester  (cytosol)

19. Cleavage of ester from pimeloyl-ACP methyl ester (BioH) (PMACPME), EC 3.1.1.85
   Water + Pimeloyl-ACP methyl ester → proton + methanol + Pimeloyl-ACP  (cytosol)
   Genes: 930778.3.4343_4.peg

Genes: 930778.3.4569.peg, SEENLE01_RS23095, WP_000800208.1, SEENLE01_RS00975, WP_000148450.1, SEENLE01_RS23005, SEENLE01_RS02330, SEENLE01_RS02335, WP_000815601.1, 930778.3.4568.peg, 930778.3.1141.peg, 930778.3.4565.peg, 930778.3.4343_4.peg